Pathway: Arginine and proline metabolism - Escherichia coli O103:H2 12009 (EHEC)
KEGG pathway eoh00330
Organism: Escherichia coli O103:H2 12009 (EHEC) (Prokaryotes > Bacteria > Enterobacteria > Escherichia)
Projected from a reference pathway through KEGG orthologs, so not all of it need apply to this organism.
Class: Metabolism > Amino acid metabolism

## GABA biosynthesis, prokaryotes, putrescine => GABA (module M00136, complete in this genome)
1) Putrescine => gamma-L-Glutamylputrescine. ATP + L-Glutamate + Putrescine <=> ADP + Orthophosphate + gamma-L-Glutamylputrescine (R07414, EC 6.3.1.11). Catalysed by gamma-glutamylputrescine synthase: puuA (ECO103_1461).
2) gamma-L-Glutamylputrescine => gamma-Glutamyl-gamma-aminobutyraldehyde. gamma-L-Glutamylputrescine + H2O + Oxygen <=> gamma-Glutamyl-gamma-aminobutyraldehyde + Ammonia + Hydrogen peroxide (R07415, EC 1.4.3.-). Catalysed by gamma-glutamylputrescine oxidase: puuB (ECO103_1465).
3) gamma-Glutamyl-gamma-aminobutyraldehyde => 4-(L-gamma-Glutamylamino)butanoate. gamma-Glutamyl-gamma-aminobutyraldehyde + NAD+ + H2O <=> 4-(L-gamma-Glutamylamino)butanoate + NADH + H+ (R07417, EC 1.2.1.99). Catalysed by 4-(gamma-glutamylamino)butanal dehydrogenase: puuC (ECO103_1464). Alternatively: gamma-Glutamyl-gamma-aminobutyraldehyde + NADP+ + H2O <=> 4-(L-gamma-Glutamylamino)butanoate + NADPH + H+ (R07418, EC 1.2.1.99). Catalysed by 4-(gamma-glutamylamino)butanal dehydrogenase: puuC.
4) 4-(L-gamma-Glutamylamino)butanoate => 4-Aminobutanoate. 4-(L-gamma-Glutamylamino)butanoate + H2O <=> 4-Aminobutanoate + L-Glutamate (R07419, EC 3.5.1.94). Catalysed by gamma-glutamyl-gamma-aminobutyrate hydrolase: puuD (ECO103_1462).

## Arginine succinyltransferase pathway, arginine => glutamate (module M00879, complete in this genome)
1) L-Arginine => N2-Succinyl-L-arginine. Succinyl-CoA + L-Arginine <=> CoA + N2-Succinyl-L-arginine (R00832, EC 2.3.1.109). Catalysed by arginine N-succinyltransferase: astA (ECO103_1940).
2) N2-Succinyl-L-arginine => N2-Succinyl-L-ornithine. N2-Succinyl-L-arginine + 2 H2O <=> N2-Succinyl-L-ornithine + CO2 + 2 Ammonia (R04189, EC 3.5.3.23). Catalysed by succinylarginine dihydrolase: astB (ECO103_1938).
3) N2-Succinyl-L-ornithine => N-Succinyl-L-glutamate 5-semialdehyde. N2-Succinyl-L-ornithine + 2-Oxoglutarate <=> N-Succinyl-L-glutamate 5-semialdehyde + L-Glutamate (R04217, EC 2.6.1.81). Catalysed by succinylornithine aminotransferase: astC (ECO103_1941).
4) N-Succinyl-L-glutamate 5-semialdehyde => N-Succinyl-L-glutamate. N-Succinyl-L-glutamate 5-semialdehyde + NAD+ + H2O <=> N-Succinyl-L-glutamate + NADH + H+ (R05049, EC 1.2.1.71). Catalysed by succinylglutamic semialdehyde dehydrogenase: astD (ECO103_1939).
5) N-Succinyl-L-glutamate => L-Glutamate. N-Succinyl-L-glutamate + H2O <=> L-Glutamate + Succinate (R00411, EC 3.5.1.96). Catalysed by succinylglutamate desuccinylase: astE (ECO103_1937).

## Polyamine biosynthesis, arginine => agmatine => putrescine => spermidine (module M00133, complete in this genome)
1) L-Arginine => Agmatine. L-Arginine <=> Agmatine + CO2 (R00566, EC 4.1.1.19). Catalysed by arginine decarboxylase: adiA (ECO103_4869); arginine decarboxylase: speA (ECO103_3518).
2) Agmatine => Putrescine. Agmatine + H2O <=> Putrescine + Urea (R01157, EC 3.5.3.11). Catalysed by agmatinase: speB (ECO103_3517).
3) New starting compound: S-Adenosyl-L-methionine => S-Adenosylmethioninamine. S-Adenosyl-L-methionine + H+ <=> S-Adenosylmethioninamine + CO2 (R00178, EC 4.1.1.50). Catalysed by S-adenosylmethionine decarboxylase: speD (ECO103_0120).
4) S-Adenosylmethioninamine + Putrescine => Spermidine. S-Adenosylmethioninamine + Putrescine <=> 5'-Methylthioadenosine + Spermidine (R01920, EC 2.5.1.16). Catalysed by spermidine synthase: speE (ECO103_0121).

## Proline biosynthesis, glutamate => proline (module M00015, complete in this genome)
1) L-Glutamate => L-Glutamyl 5-phosphate. ATP + L-Glutamate <=> ADP + L-Glutamyl 5-phosphate (R00239, EC 2.7.2.11). Catalysed by glutamate 5-kinase: proB (ECO103_0257).
2) L-Glutamyl 5-phosphate => L-Glutamate 5-semialdehyde. L-Glutamate 5-semialdehyde + Orthophosphate + NADP+ <=> L-Glutamyl 5-phosphate + NADPH + H+ (R03313, EC 1.2.1.41). Catalysed by glutamate-5-semialdehyde dehydrogenase: proA (ECO103_0258).
3) L-Glutamate 5-semialdehyde <=> (S)-1-Pyrroline-5-carboxylate. L-Glutamate 5-semialdehyde <=> (S)-1-Pyrroline-5-carboxylate + H2O (R03314). Non-enzymatic.
4) (S)-1-Pyrroline-5-carboxylate <=> L-Proline. L-Proline + NADP+ <=> (S)-1-Pyrroline-5-carboxylate + NADPH + H+ (R01251, EC 1.5.1.2). Catalysed by pyrroline-5-carboxylate reductase: proC (ECO103_0361).

## Proline degradation, proline => glutamate (module M00970, complete in this genome)
1) L-Proline => (S)-1-Pyrroline-5-carboxylate. L-Proline + Quinone <=> (S)-1-Pyrroline-5-carboxylate + Hydroquinone (R01253, EC 1.5.5.2). Catalysed by RHH-type transcriptional regulator, proline utilization regulon repressor / proline dehydrogenase / delta 1-pyrroline-5-carboxylate dehydrogenase: putA (ECO103_1060).
2) (S)-1-Pyrroline-5-carboxylate <=> L-Glutamate 5-semialdehyde. L-Glutamate 5-semialdehyde <=> (S)-1-Pyrroline-5-carboxylate + H2O (R03314). Non-enzymatic.
3) L-Glutamate 5-semialdehyde => L-Glutamate. L-Glutamate 5-semialdehyde + NADP+ + H2O <=> L-Glutamate + NADPH + H+ (R13148, EC 1.2.1.88). Catalysed by RHH-type transcriptional regulator, proline utilization regulon repressor / proline dehydrogenase / delta 1-pyrroline-5-carboxylate dehydrogenase: putA.

## Further reactions
- (S)-1-Pyrroline-5-carboxylate <=> L-Proline. L-Proline + NAD+ <=> (S)-1-Pyrroline-5-carboxylate + NADH + H+ (R01248, EC 1.5.1.2). Catalysed by pyrroline-5-carboxylate reductase: proC.
- L-Ornithine => Putrescine. L-Ornithine <=> Putrescine + CO2 (R00670, EC 4.1.1.17). Catalysed by ornithine decarboxylase: speC (ECO103_3548), speF (ECO103_0687).
- 4-Aminobutyraldehyde => 4-Aminobutanoate. 4-Aminobutyraldehyde + NAD+ + H2O <=> 4-Aminobutanoate + NADH + H+ (R02549, EC 1.2.1.19). Catalysed by aminobutyraldehyde dehydrogenase: ydcW (ECO103_1574).
- Putrescine => N-Acetylputrescine. Acetyl-CoA + Putrescine <=> CoA + N-Acetylputrescine (R01154, EC 2.3.1.57). Catalysed by diamine N-acetyltransferase: speG (ECO103_1723).
- Putrescine => 4-Aminobutyraldehyde. Putrescine + 2-Oxoglutarate <=> 4-Aminobutyraldehyde + L-Glutamate (R01155, EC 2.6.1.82). Catalysed by putrescine aminotransferase: ygjG (ECO103_3818).
- Creatinine => N-Methylhydantoin. Creatinine + H2O <=> N-Methylhydantoin + Ammonia (R02922, EC 3.5.4.21). Catalysed by cytosine/creatinine deaminase: codA (ECO103_0319).
- L-Glutamate 5-semialdehyde => L-Glutamate. L-Glutamate 5-semialdehyde + NAD+ + H2O <=> L-Glutamate + NADH + H+ (R00245, EC 1.2.1.88). Catalysed by RHH-type transcriptional regulator, proline utilization regulon repressor / proline dehydrogenase / delta 1-pyrroline-5-carboxylate dehydrogenase: putA.
- (S)-1-Pyrroline-5-carboxylate => L-Glutamate. (S)-1-Pyrroline-5-carboxylate + NAD+ + 2 H2O <=> L-Glutamate + NADH + H+ (R00707, EC 1.2.1.88). Catalysed by RHH-type transcriptional regulator, proline utilization regulon repressor / proline dehydrogenase / delta 1-pyrroline-5-carboxylate dehydrogenase: putA.
- L-1-Pyrroline-3-hydroxy-5-carboxylate => Hydroxyproline. Hydroxyproline + NAD+ <=> L-1-Pyrroline-3-hydroxy-5-carboxylate + NADH + H+ (R03291, EC 1.5.1.2). Catalysed by pyrroline-5-carboxylate reductase: proC.
- L-1-Pyrroline-3-hydroxy-5-carboxylate => Hydroxyproline. Hydroxyproline + NADP+ <=> L-1-Pyrroline-3-hydroxy-5-carboxylate + NADPH + H+ (R03293, EC 1.5.1.2). Catalysed by pyrroline-5-carboxylate reductase: proC.
- L-4-Hydroxyglutamate semialdehyde => L-erythro-4-Hydroxyglutamate. L-erythro-4-Hydroxyglutamate + NADH + H+ <=> L-4-Hydroxyglutamate semialdehyde + NAD+ + H2O (R05051, EC 1.2.1.88). Catalysed by RHH-type transcriptional regulator, proline utilization regulon repressor / proline dehydrogenase / delta 1-pyrroline-5-carboxylate dehydrogenase: putA.
- L-erythro-4-Hydroxyglutamate => (4R)-4-Hydroxy-2-oxoglutarate. L-erythro-4-Hydroxyglutamate + 2-Oxoglutarate <=> (4R)-4-Hydroxy-2-oxoglutarate + L-Glutamate (R05052, EC 2.6.1.1). Catalysed by aspartate aminotransferase: aspC (ECO103_0973).
- L-1-Pyrroline-3-hydroxy-5-carboxylate => L-erythro-4-Hydroxyglutamate. L-1-Pyrroline-3-hydroxy-5-carboxylate + NAD+ + 2 H2O <=> L-erythro-4-Hydroxyglutamate + NADH + H+ (R04444, EC 1.2.1.88). Catalysed by RHH-type transcriptional regulator, proline utilization regulon repressor / proline dehydrogenase / delta 1-pyrroline-5-carboxylate dehydrogenase: putA.
- L-1-Pyrroline-3-hydroxy-5-carboxylate => L-erythro-4-Hydroxyglutamate. L-1-Pyrroline-3-hydroxy-5-carboxylate + NADP+ + 2 H2O <=> L-erythro-4-Hydroxyglutamate + NADPH + H+ (R04445, EC 1.2.1.88). Catalysed by RHH-type transcriptional regulator, proline utilization regulon repressor / proline dehydrogenase / delta 1-pyrroline-5-carboxylate dehydrogenase: putA.

## Modules complete in this genome
- Polyamine biosynthesis, arginine => agmatine => putrescine => spermidine (M00133)
- GABA biosynthesis, prokaryotes, putrescine => GABA (M00136)
- Proline biosynthesis, glutamate => proline (M00015)
- Arginine succinyltransferase pathway, arginine => glutamate (M00879)
- Proline degradation, proline => glutamate (M00970)
